KBase model GCF_000195335.1: Ubiquinone and other terpenoid-quinone biosynthesis
Organism: Marinithermus hydrothermalis DSM 14884
11 reactions and 3 genes.
The model file names no subsystems; reactions are grouped by the subsystem or pathway that their identifiers have in BiGG, VMH, KEGG or MetaCyc, so a group may be only a fragment of its pathway.

reaction | equation | compartment | EC | gene rule | PMID
L-Tyrosine:2-oxoglutarate aminotransferase | 2-Oxoglutarate + L-Tyrosine <=> L-Glutamate + p-hydroxyphenylpyruvate | cytosol | 2.6.1.1, 2.6.1.5, 2.6.1.57 | (MARKY_RS00170 and MARKY_RS00350) or MARKY_RS03295 | -
Chorismate hydroxymutase | Chorismate => Isochorismate | cytosol | 5.4.4.2, 5.4.99.6 | - | -
all-trans-octaprenyl-diphosphate:4-hydroxybenzoate 3-octaprenyltransferase | 4-Hydroxybenzoate + Farnesylfarnesylgeraniol => PPi + H+ + 3-Octaprenyl-4-hydroxybenzoate | cytosol | 2.5.1.-, 2.5.1.39 | - | -
3-octaprenyl-4-hydroxybenzoate carboxy-lyase | H+ + 3-Octaprenyl-4-hydroxybenzoate => CO2 + 2-Octaprenylphenol | cytosol | 4.1.1.- | - | -
S-adenosyl-L-methionine:3-(all-trans-octaprenyl)benzene-1,2-diol 2-O-methyltransferase | S-Adenosyl-L-methionine + 2-Octaprenyl-6-hydroxyphenol => S-Adenosyl-homocysteine + H+ + 2-Octaprenyl-6-methoxyphenol | cytosol | 2.1.1.222 | - | -
(1R,6R)-6-hydroxy-2-succinylcyclohexa-2,4-diene-1-carboxylate hydrolyase (2-succinylbenzoate-forming) | SHCHC => H2O + Succinylbenzoate | cytosol | 4.2.1.113 | - | -
O-Succinylbenzoate:CoA ligase (AMP-forming) | ATP + CoA + Succinylbenzoate => PPi + AMP + H+ + Succinylbenzoyl-CoA | cytosol | 6.2.1.26 | - | -
O-Succinylbenzoyl-CoA 1,4-dihydroxy-2-naphthoate-lyase | Succinylbenzoyl-CoA => CoA + 1-4-Dihydroxy-2-naphthoate | cytosol | 4.1.3.36 | - | -
rxn03397_c0 | S-Adenosyl-L-methionine + 2-Octaprenyl-6-methoxy-1,4-benzoquinone => S-Adenosyl-homocysteine + H+ + 2-Octaprenyl-3-methyl-6-methoxy-1,4-benzoquinone | cytosol | 2.1.1.201 | - | -
2-Octaprenyl-3-methyl-6-methoxy-1,4-benzoquinone ,NADPH2:oxygen oxidoreductase | NADPH + O2 + H+ + 2-Octaprenyl-3-methyl-6-methoxy-1,4-benzoquinone => H2O + NADP + 2-Octaprenyl-3-methyl-5-hydroxy-6-methoxy-1,4-benzoquinone | cytosol | 1.14.13.- | - | -
3-demethylubiquinone-9 3-o-methyltransferase | S-Adenosyl-L-methionine + 2-Octaprenyl-3-methyl-5-hydroxy-6-methoxy-1,4-benzoquinone => S-Adenosyl-homocysteine + H+ + Ubiquinone-8 | cytosol | 2.1.1.64 | - | -